Nitrogen metabolism in Salmonella enterica subsp enterica serovar Newport str SH111077
Subsystem of AGORA2 Salmonella enterica subsp enterica serovar Newport str SH111077, a genome-scale metabolic model of Salmonella enterica subsp enterica serovar Newport str SH111077, version 2.01. It holds 4 reactions and 4 genes.

1. NADH:hydroxylamine oxidoreductase (HAMNOR)
   H2O + NAD+ + Ammonium <=> 2 H+ + Hydroxylamine + NADH  (cytosol)
   Genes: WP_000458785.1 or G206_RS38590

2. nitric oxide dioxygenase (NODOx), EC 1.14.12.17
   NADH + 2 Nitric oxide + 2 O2 => H+ + NAD+ + 2 Nitrate  (cytosol)
   Genes: 1275974.3.2646_88.peg

3. nitric oxide dioxygenase (NODOy), EC 1.14.12.17
   NADPH + 2 Nitric oxide + 2 O2 => H+ + NADP+ + 2 Nitrate  (cytosol)
   Genes: 1275974.3.2646_88.peg

4. Ureidoglycolate hydrolase (UGLYCH), EC 3.5.3.19
   H2O + 2 H+ + (-)-Ureidoglycolate => CO2 + glyoxylate + 2 Ammonium  (cytosol)
   Genes: G206_RS40905

Genes: WP_000458785.1, G206_RS38590, 1275974.3.2646_88.peg, G206_RS40905